Purine metabolism in an organism or community that the file does not name
Subsystem of bin32.mdl (vicru93/Community-scale-metabolic-modelling-in-AD), a genome-scale metabolic model of an organism or community that the file does not name. It holds 46 reactions and 46 genes.
The model file names no subsystems; reactions are grouped by the subsystem or pathway that their identifiers have in BiGG, VMH, KEGG or MetaCyc, so a group may be only a fragment of its pathway.

- Adenylosuccinate ⇌ AMP + Fumarate in the cytosol. N6-(1,2-dicarboxyethyl)AMP AMP-lyase (fumarate-forming) (EC 4.3.2.2), encoded by bin32_IDBA_re-assembly_contigs.fa_assembly.RAST.CDS.1744 or bin32_IDBA_re-assembly_contigs.fa_assembly.RAST.CDS.1744. Rhea 16856; KEGG R01083; MetaNetX MNXR95493, MNXR140008.
- SAICAR ⇌ H+ + Fumarate + AICAR in the cytosol. 1-(5'-Phosphoribosyl)-5-amino-4-(N-succinocarboxamide)-imidazole AMP-lyase (EC 4.3.2.2), encoded by bin32_IDBA_re-assembly_contigs.fa_assembly.RAST.CDS.1744. Rhea 23923; KEGG R04559; MetaNetX MNXR108966, MNXR95494.
- 10-Formyltetrahydrofolate + AICAR ⇌ Tetrahydrofolate + FAICAR in the cytosol. 10-Formyltetrahydrofolate:5'-phosphoribosyl-5-amino-4-imidazolecarboxamide formyltransferase (EC 2.1.2.3), encoded by bin32_IDBA_re-assembly_contigs.fa_assembly.RAST.CDS.324. Rhea 22195; KEGG R04560; MetaNetX MNXR139287.
- 10-Formyltetrahydrofolate + GAR ⇌ H+ + Tetrahydrofolate + N-Formyl-GAR in the cytosol. 10-Formyltetrahydrofolate:5'-phosphoribosylglycinamide formyltransferase (EC 2.1.2.2), encoded by bin32_IDBA_re-assembly_contigs.fa_assembly.RAST.CDS.529 and bin32_IDBA_re-assembly_contigs.fa_assembly.RAST.CDS.529_mRNA. Rhea 15056; KEGG R04325; MetaNetX MNXR139268.
- H2O + ATP + L-Glutamine + N-Formyl-GAR → ADP + Phosphate + L-Glutamate + H+ + 5'-Phosphoribosylformylglycinamidine in the cytosol. 5'-Phosphoribosylformylglycinamide:L-glutamine amido-ligase (ADP-forming) (EC 6.3.5.3), encoded by bin32_IDBA_re-assembly_contigs.fa_assembly.RAST.CDS.871. Rhea 17132; KEGG R04463; MetaNetX MNXR108904, MNXR139278.
- H2O + IMP ⇌ FAICAR in the cytosol. IMP 1,2-hydrolase (decyclizing) (EC 2.1.2.3, 3.5.4.10), encoded by bin32_IDBA_re-assembly_contigs.fa_assembly.RAST.CDS.324. Rhea 18448; KEGG R01127; MetaNetX MNXR100783.
- H2O + Guanosine 3',5'-bis(diphosphate) → PPi + GDP in the cytosol. guanosine-3',5'-bis(diphosphate) 3'-diphosphohydrolase (EC 3.1.7.2), encoded by bin32_IDBA_re-assembly_contigs.fa_assembly.RAST.CDS.103. Rhea 14256, 14254; KEGG R00336; MetaNetX MNXR103109.
- ATP + AMP + H+ ⇌ 2 ADP in the cytosol. ATP:AMP phosphotransferase (EC 2.7.4.3), encoded by bin32_IDBA_re-assembly_contigs.fa_assembly.RAST.CDS.495 and bin32_IDBA_re-assembly_contigs.fa_assembly.RAST.CDS.495_mRNA. Rhea 12976; KEGG R00127; MetaNetX MNXR95450.
- H2O + AMP ⇌ ribose-5-phosphate + Adenine in the cytosol. AMP phosphoribohydrolase (EC 3.2.2.4), encoded by bin32_IDBA_re-assembly_contigs.fa_assembly.RAST.CDS.1321 and bin32_IDBA_re-assembly_contigs.fa_assembly.RAST.CDS.1321_mRNA. Rhea 20132, 20130; KEGG R00182; MetaNetX MNXR106425.
- Phosphate + Adenosine ⇌ Adenine + Ribose 1-phosphate in the cytosol. Adenosine:phosphate alpha-D-ribosyltransferase (EC 2.4.2.1), encoded by bin32_IDBA_re-assembly_contigs.fa_assembly.RAST.CDS.829 and bin32_IDBA_re-assembly_contigs.fa_assembly.RAST.CDS.1572 and bin32_IDBA_re-assembly_contigs.fa_assembly.RAST.CDS.829_mRNA and bin32_IDBA_re-assembly_contigs.fa_assembly.RAST.CDS.1572_mRNA. Rhea 27645; KEGG R01561; MetaNetX MNXR103343.
- Phosphate + Deoxyadenosine ⇌ Adenine + deoxyribose-1-phosphate in the cytosol. Deoxyadenosine:orthophosphate ribosyltransferase (EC 2.4.2.1), encoded by bin32_IDBA_re-assembly_contigs.fa_assembly.RAST.CDS.829 and bin32_IDBA_re-assembly_contigs.fa_assembly.RAST.CDS.1572 and bin32_IDBA_re-assembly_contigs.fa_assembly.RAST.CDS.829_mRNA and bin32_IDBA_re-assembly_contigs.fa_assembly.RAST.CDS.1572_mRNA. Rhea 27745; KEGG R02557; MetaNetX MNXR103344, MNXR138728.
- Phosphate + Deoxyguanosine ⇌ Guanine + deoxyribose-1-phosphate in the cytosol. Deoxyguanosine:orthophosphate ribosyltransferase (EC 2.4.2.1, 2.4.2.4), encoded by bin32_IDBA_re-assembly_contigs.fa_assembly.RAST.CDS.829 and bin32_IDBA_re-assembly_contigs.fa_assembly.RAST.CDS.1572 and bin32_IDBA_re-assembly_contigs.fa_assembly.RAST.CDS.829_mRNA and bin32_IDBA_re-assembly_contigs.fa_assembly.RAST.CDS.1572_mRNA. Rhea 27741; KEGG R01969; MetaNetX MNXR138729, MNXR103346.
- Phosphate + Guanosine ⇌ Guanine + Ribose 1-phosphate in the cytosol. guanosine:phosphate alpha-D-ribosyltransferase (EC 2.4.2.15, 2.4.2.1), encoded by bin32_IDBA_re-assembly_contigs.fa_assembly.RAST.CDS.829 and bin32_IDBA_re-assembly_contigs.fa_assembly.RAST.CDS.1572 and bin32_IDBA_re-assembly_contigs.fa_assembly.RAST.CDS.829_mRNA and bin32_IDBA_re-assembly_contigs.fa_assembly.RAST.CDS.1572_mRNA. Rhea 13236; KEGG R02147; MetaNetX MNXR103345.
- PRPP + Guanine → PPi + H+ + GMP in the cytosol. GMP:diphosphate 5-phospho-alpha-D-ribosyltransferase (EC 2.4.2.22, 2.4.2.7, 2.4.2.8), encoded by bin32_IDBA_re-assembly_contigs.fa_assembly.RAST.CDS.1386 and bin32_IDBA_re-assembly_contigs.fa_assembly.RAST.CDS.1386_mRNA. Rhea 25427; KEGG R01229; MetaNetX MNXR100409.
- H2O + GMP → Phosphate + Guanosine in the cytosol. Guanosine 5'-monophosphate phosphohydrolase (EC 3.1.3.5), encoded by (bin32_IDBA_re-assembly_contigs.fa_assembly.RAST.CDS.367 and bin32_IDBA_re-assembly_contigs.fa_assembly.RAST.CDS.368_mRNA and bin32_IDBA_re-assembly_contigs.fa_assembly.RAST.CDS.367_mRNA and bin32_IDBA_re-assembly_contigs.fa_assembly.RAST.CDS.368) or (bin32_IDBA_re-assembly_contigs.fa_assembly.RAST.CDS.535 and bin32_IDBA_re-assembly_contigs.fa_assembly.RAST.CDS.535_mRNA). Rhea 27717, 27715; KEGG R01227; MetaNetX MNXR100381.
- ATP + H+ + GMP ⇌ ADP + GDP in the cytosol. ATP:GMP phosphotransferase (EC 2.7.4.8), encoded by bin32_IDBA_re-assembly_contigs.fa_assembly.RAST.CDS.1177_mRNA and bin32_IDBA_re-assembly_contigs.fa_assembly.RAST.CDS.1177. Rhea 20783; KEGG R00332; MetaNetX MNXR100144.
- Phosphate + Inosine ⇌ HYXN + Ribose 1-phosphate in the cytosol. inosine:phosphate alpha-D-ribosyltransferase (EC 2.4.2.15, 2.4.2.1), encoded by bin32_IDBA_re-assembly_contigs.fa_assembly.RAST.CDS.829 and bin32_IDBA_re-assembly_contigs.fa_assembly.RAST.CDS.1572 and bin32_IDBA_re-assembly_contigs.fa_assembly.RAST.CDS.829_mRNA and bin32_IDBA_re-assembly_contigs.fa_assembly.RAST.CDS.1572_mRNA. Rhea 27649; KEGG R01863; MetaNetX MNXR103347.
- PRPP + HYXN → PPi + H+ + IMP in the cytosol. IMP:diphosphate phospho-D-ribosyltransferase (EC 2.4.2.8), encoded by bin32_IDBA_re-assembly_contigs.fa_assembly.RAST.CDS.1386 and bin32_IDBA_re-assembly_contigs.fa_assembly.RAST.CDS.1386_mRNA. Rhea 17976, 17975; KEGG R01132; MetaNetX MNXR100752.
- H2O + IMP → Phosphate + Inosine in the cytosol. Inosine 5'-monophosphate phosphohydrolase (EC 3.1.3.99, 3.1.3.5), encoded by (bin32_IDBA_re-assembly_contigs.fa_assembly.RAST.CDS.367 and bin32_IDBA_re-assembly_contigs.fa_assembly.RAST.CDS.368_mRNA and bin32_IDBA_re-assembly_contigs.fa_assembly.RAST.CDS.367_mRNA and bin32_IDBA_re-assembly_contigs.fa_assembly.RAST.CDS.368) or (bin32_IDBA_re-assembly_contigs.fa_assembly.RAST.CDS.535 and bin32_IDBA_re-assembly_contigs.fa_assembly.RAST.CDS.535_mRNA). Rhea 27719, 27721; KEGG R01126; MetaNetX MNXR102030.
- H2O + NAD + IMP ⇌ NADH + H+ + XMP in the cytosol. IMP:NAD+ oxidoreductase (EC 1.1.1.205), encoded by bin32_IDBA_re-assembly_contigs.fa_assembly.RAST.CDS.1874. Rhea 11711; KEGG R01130; MetaNetX MNXR138530, MNXR100830.
- H2O + XMP → Phosphate + Xanthosine in the cytosol. Xanthosine 5'-phosphate phosphohydrolase (EC 3.1.3.5), encoded by (bin32_IDBA_re-assembly_contigs.fa_assembly.RAST.CDS.367 and bin32_IDBA_re-assembly_contigs.fa_assembly.RAST.CDS.368_mRNA and bin32_IDBA_re-assembly_contigs.fa_assembly.RAST.CDS.367_mRNA and bin32_IDBA_re-assembly_contigs.fa_assembly.RAST.CDS.368) or (bin32_IDBA_re-assembly_contigs.fa_assembly.RAST.CDS.535 and bin32_IDBA_re-assembly_contigs.fa_assembly.RAST.CDS.535_mRNA). Rhea 28533, 28531; KEGG R02719; MetaNetX MNXR102029, MNXR138658.
- Phosphate + Xanthosine ⇌ XAN + Ribose 1-phosphate in the cytosol. Xanthosine:orthophosphate ribosyltransferase (EC 2.4.2.1, 2.4.2.-), encoded by bin32_IDBA_re-assembly_contigs.fa_assembly.RAST.CDS.829 and bin32_IDBA_re-assembly_contigs.fa_assembly.RAST.CDS.1572 and bin32_IDBA_re-assembly_contigs.fa_assembly.RAST.CDS.829_mRNA and bin32_IDBA_re-assembly_contigs.fa_assembly.RAST.CDS.1572_mRNA. Rhea 27639, 27641; KEGG R02297; MetaNetX MNXR103349.
- Phosphate + Deoxyinosine ⇌ HYXN + deoxyribose-1-phosphate in the cytosol. Deoxyinosine:orthophosphate ribosyltransferase (EC 2.4.2.1, 2.4.2.4), encoded by bin32_IDBA_re-assembly_contigs.fa_assembly.RAST.CDS.829 and bin32_IDBA_re-assembly_contigs.fa_assembly.RAST.CDS.1572 and bin32_IDBA_re-assembly_contigs.fa_assembly.RAST.CDS.829_mRNA and bin32_IDBA_re-assembly_contigs.fa_assembly.RAST.CDS.1572_mRNA. Rhea 27753; KEGG R02748; MetaNetX MNXR138730, MNXR103348.
- Pyruvate + dGTP ⇌ Phosphoenolpyruvate + H+ + dGDP in the cytosol. dGTP:pyruvate 2-O-phosphotransferase (EC 2.7.1.40), encoded by bin32_IDBA_re-assembly_contigs.fa_assembly.RAST.CDS.231_mRNA and bin32_IDBA_re-assembly_contigs.fa_assembly.RAST.CDS.231. Rhea 30794; KEGG R01858; MetaNetX MNXR95613.
- Pyruvate + dATP ⇌ Phosphoenolpyruvate + H+ + dADP in the cytosol. dATP:pyruvate 2-O-phosphotransferase (EC 2.7.1.40), encoded by bin32_IDBA_re-assembly_contigs.fa_assembly.RAST.CDS.231_mRNA and bin32_IDBA_re-assembly_contigs.fa_assembly.RAST.CDS.231. Rhea 30730; KEGG R01138; MetaNetX MNXR97145.
- ATP + H+ + dAMP ⇌ ADP + dADP in the cytosol. ATP:dAMP phosphotransferase (EC 2.7.4.11, 2.7.4.3), encoded by bin32_IDBA_re-assembly_contigs.fa_assembly.RAST.CDS.495 and bin32_IDBA_re-assembly_contigs.fa_assembly.RAST.CDS.495_mRNA. Rhea 23103; KEGG R01547; MetaNetX MNXR96117.
- ATP + H+ + dGMP ⇌ ADP + dGDP in the cytosol. ATP:(d)GMP phosphotransferase (EC 2.7.4.8, 2.7.4.12), encoded by bin32_IDBA_re-assembly_contigs.fa_assembly.RAST.CDS.1177_mRNA and bin32_IDBA_re-assembly_contigs.fa_assembly.RAST.CDS.1177. Rhea 12698, 12700; KEGG R02090; MetaNetX MNXR97320.
- H2O + L-Glutamine + PRPP → PPi + L-Glutamate + H+ + 5-Phosphoribosylamine in the cytosol. 5-phosphoribosylamine:diphosphate phospho-alpha-D-ribosyltransferase (glutamate-amidating) (EC 2.4.2.14), encoded by bin32_IDBA_re-assembly_contigs.fa_assembly.RAST.CDS.429 and bin32_IDBA_re-assembly_contigs.fa_assembly.RAST.CDS.429_mRNA. Rhea 14908; KEGG R01072; MetaNetX MNXR100287.
- ATP + Glycine + 5-Phosphoribosylamine → ADP + Phosphate + H+ + GAR in the cytosol. 5-Phospho-D-ribosylamine:glycine ligase (ADP-forming) (EC 6.3.4.13), encoded by bin32_IDBA_re-assembly_contigs.fa_assembly.RAST.CDS.1486 and bin32_IDBA_re-assembly_contigs.fa_assembly.RAST.CDS.1486_mRNA. Rhea 17456; KEGG R04144; MetaNetX MNXR103139.
- H2O + AMP → Phosphate + Adenosine in the cytosol. Adenosine 5'-monophosphate phosphohydrolase (EC 3.1.3.5), encoded by (bin32_IDBA_re-assembly_contigs.fa_assembly.RAST.CDS.367 and bin32_IDBA_re-assembly_contigs.fa_assembly.RAST.CDS.368_mRNA and bin32_IDBA_re-assembly_contigs.fa_assembly.RAST.CDS.367_mRNA and bin32_IDBA_re-assembly_contigs.fa_assembly.RAST.CDS.368) or (bin32_IDBA_re-assembly_contigs.fa_assembly.RAST.CDS.535 and bin32_IDBA_re-assembly_contigs.fa_assembly.RAST.CDS.535_mRNA). Rhea 29378, 29376; KEGG R00183; MetaNetX MNXR102037.
- H2O + dGTP ⇌ Deoxyguanosine + Triphosphate in the cytosol. dGTP triphosphohydrolase (EC 3.1.5.1), encoded by bin32_IDBA_re-assembly_contigs.fa_assembly.RAST.CDS.428_mRNA and bin32_IDBA_re-assembly_contigs.fa_assembly.RAST.CDS.428. Rhea 15196, 15194; KEGG R01856; MetaNetX MNXR102057.
- 5-phosphoribosyl-5-carboxyaminoimidazole ⇌ 5'-Phosphoribosyl-4-carboxy-5-aminoimidazole in the cytosol. 5-carboxyamino-1-(5-phospho-D-ribosyl)imidazole carboxymutase (EC 5.4.99.18), encoded by bin32_IDBA_re-assembly_contigs.fa_assembly.RAST.CDS.597_mRNA and bin32_IDBA_re-assembly_contigs.fa_assembly.RAST.CDS.597. Rhea 13194, 13196; KEGG R07405; MetaNetX MNXR95645.
- ATP + L-Aspartate + 5'-Phosphoribosyl-4-carboxy-5-aminoimidazole → ADP + Phosphate + H+ + SAICAR in the cytosol. 1-(5-Phosphoribosyl)-5-amino-4-carboxyimidazole:L-aspartate ligase (ADP-forming) (EC 6.3.2.6), encoded by bin32_IDBA_re-assembly_contigs.fa_assembly.RAST.CDS.431 and bin32_IDBA_re-assembly_contigs.fa_assembly.RAST.CDS.431_mRNA. Rhea 22629, 22631; KEGG R04591; MetaNetX MNXR108987, MNXR103158.
- H2O + ADPribose → AMP + 2 H+ + ribose-5-phosphate in the cytosol. ADPribose ribophosphohydrolase (EC 3.6.1.-, 3.6.1.13, 3.6.1.53, 3.6.1.21), encoded by bin32_IDBA_re-assembly_contigs.fa_assembly.RAST.CDS.1115_mRNA and bin32_IDBA_re-assembly_contigs.fa_assembly.RAST.CDS.1115. Rhea 10413, 10415; KEGG R01054; MetaNetX MNXR106807.
- Pyruvate + GTP → GDP + Phosphoenolpyruvate + H+ in the cytosol. GTP:pyruvate 2-O-phosphotransferase (EC 2.7.1.40), encoded by bin32_IDBA_re-assembly_contigs.fa_assembly.RAST.CDS.231_mRNA and bin32_IDBA_re-assembly_contigs.fa_assembly.RAST.CDS.231. Rhea 30298; KEGG R00430; MetaNetX MNXR100460.
- ATP + GTP → AMP + 2 H+ + Guanosine 5'-triphosphate,3'-diphosphate in the cytosol. ATP:GTP 3'-diphosphotransferase (EC 2.7.6.5), encoded by bin32_IDBA_re-assembly_contigs.fa_assembly.RAST.CDS.738 or bin32_IDBA_re-assembly_contigs.fa_assembly.RAST.CDS.103. Rhea 22091, 22089; KEGG R00429; MetaNetX MNXR100457.
- H2O + dGTP → PPi + 2 H+ + dGMP in the cytosol. 2'-Deoxyguanosine 5'-triphosphate diphosphohydrolase (EC 3.6.1.-, 3.6.1.19), encoded by bin32_IDBA_re-assembly_contigs.fa_assembly.RAST.CDS.1089 and bin32_IDBA_re-assembly_contigs.fa_assembly.RAST.CDS.1089_mRNA. Rhea 28365; KEGG R01855; MetaNetX MNXR102049.
- H2O + dGMP → Phosphate + Deoxyguanosine in the cytosol. 2'-Deoxyguanosine 5'-monophosphate phosphohydrolase (EC 3.1.3.5), encoded by (bin32_IDBA_re-assembly_contigs.fa_assembly.RAST.CDS.367 and bin32_IDBA_re-assembly_contigs.fa_assembly.RAST.CDS.368_mRNA and bin32_IDBA_re-assembly_contigs.fa_assembly.RAST.CDS.367_mRNA and bin32_IDBA_re-assembly_contigs.fa_assembly.RAST.CDS.368) or (bin32_IDBA_re-assembly_contigs.fa_assembly.RAST.CDS.535 and bin32_IDBA_re-assembly_contigs.fa_assembly.RAST.CDS.535_mRNA). Rhea 29382; KEGG R01968; MetaNetX MNXR102038.
- H2O + GTP → PPi + 2 H+ + GMP in the cytosol. GTP diphosphohydrolase (diphosphate-forming) (EC 3.6.1.19, 3.6.1.8), encoded by bin32_IDBA_re-assembly_contigs.fa_assembly.RAST.CDS.1089 and bin32_IDBA_re-assembly_contigs.fa_assembly.RAST.CDS.1089_mRNA. Rhea 29394; KEGG R00426; MetaNetX MNXR102052.
- GDP + trdrd → H2O + dGDP + trdox in the cytosol. 2'-Deoxyguanosine 5'-diphosphate:oxidized-thioredoxin 2'-oxidoreductase (EC 1.17.4.1), encoded by bin32_IDBA_re-assembly_contigs.fa_assembly.RAST.CDS.1562 and bin32_IDBA_re-assembly_contigs.fa_assembly.RAST.CDS.973 and bin32_IDBA_re-assembly_contigs.fa_assembly.RAST.CDS.769 and bin32_IDBA_re-assembly_contigs.fa_assembly.RAST.CDS.686. Rhea 28032, 28033; KEGG R02019; MetaNetX MNXR104062.
- H2O + ATP → PPi + AMP + 2 H+ in the cytosol. ATP diphosphohydrolase (diphosphate-forming) (EC 3.6.1.8), encoded by bin32_IDBA_re-assembly_contigs.fa_assembly.RAST.CDS.1089 and bin32_IDBA_re-assembly_contigs.fa_assembly.RAST.CDS.1089_mRNA. Rhea 14246, 14248; KEGG R00087; MetaNetX MNXR102054.
- 5-Hydroxy-2-oxo-4-ureido-2,5-dihydro-1H-imidazole-5-carboxylate → CO2 + (R)-Allantoin in the cytosol. rxn04457, no gene assigned. KEGG R06605; MetaNetX MNXR110387.
- ATP + H2O → ADP + Phosphate + H+ in the cytosol. ATP hydrolysis (EC 3.6.3.7, 3.6.3.47, 3.6.3.5, 3.6.3.48, 3.6.3.26, 3.6.4.13, 3.6.3.4, 3.6.3.43, 3.6.3.10, 3.6.4.1, 3.6.3.15, 3.6.3.35, 3.6.3.53, 3.6.3.42, 3.6.3.16, 3.6.3.11, 3.6.3.14, 3.6.3.20, 3.6.3.31, 3.6.3.21, 3.6.3.25, 3.6.3.38, 3.6.3.52, 3.6.3.12, 3.6.3.33, 3.6.3.9, 3.6.1.5, 3.6.3.34, 3.6.3.17, 3.6.3.2, 3.6.1.15, 3.6.3.36, 3.6.4.11, 3.6.3.50, 3.6.4.9, 3.6.4.10, 3.6.3.55, 3.6.1.8, 3.6.3.49, 3.6.4.2, 3.6.3.18, 3.6.3.46, 3.6.3.32, 3.6.4.12, 3.6.3.41, 3.6.3.6, 3.6.3.51, 3.6.3.40, 3.6.3.27, 3.6.3.54, 3.6.3.44, 3.6.3.39, 3.6.3.8, 3.6.4.8, 3.6.4.3, 3.6.1.3, 3.6.3.24, 3.6.4.4, 3.6.3.30, 3.6.3.23, 3.6.3.19, 3.6.3.29, 3.6.3.3, 3.6.3.37, 3.6.3.1, 3.6.4.6, 3.6.4.5, 3.6.4.7, 3.6.3.22, 3.6.3.28), no gene assigned. Rhea 14676, 15184; KEGG R10531, R00086; MetaNetX MNXR101362, MNXR104655.
- ATP + GDP → ADP + GTP in the cytosol. ATP:GDP phosphotransferase (EC 2.7.4.6), no gene assigned. Rhea 27687, 27689; KEGG R00330; MetaNetX MNXR96119.
- H2O + dAMP → Phosphate + Deoxyadenosine in the cytosol. 2'-Deoxyadenosine 5'-monophosphate phosphohydrolase (EC 3.1.3.5), encoded by (bin32_IDBA_re-assembly_contigs.fa_assembly.RAST.CDS.367 and bin32_IDBA_re-assembly_contigs.fa_assembly.RAST.CDS.368_mRNA and bin32_IDBA_re-assembly_contigs.fa_assembly.RAST.CDS.367_mRNA and bin32_IDBA_re-assembly_contigs.fa_assembly.RAST.CDS.368) or (bin32_IDBA_re-assembly_contigs.fa_assembly.RAST.CDS.535 and bin32_IDBA_re-assembly_contigs.fa_assembly.RAST.CDS.535_mRNA). Rhea 29374; KEGG R02088; MetaNetX MNXR102036.
- ATP + Deoxyadenosine → ADP + H+ + dAMP in the cytosol. ATP:deoxyadenosine 5'-phosphotransferase (EC 2.7.1.76), no gene assigned. Rhea 23453, 23455; KEGG R02089; MetaNetX MNXR97079.